One subsystem of AGORA2 Yersinia enterocolitica IP 10393, a genome-scale metabolic model of Yersinia enterocolitica IP 10393, version 2.01: 15 reactions and 18 genes.

1. 5aizc decarboxylase, EC 4.1.1.21
   5-amino-1-(5-phospho-D-ribosyl)imidazole-4-carboxylate + proton => 5-amino-1-(5-phospho-D-ribosyl)imidazole + Carbon dioxide  (cytosol)
   Genes: (D322_RS06695 and D322_RS06690) or D322_RS06690 or D322_RS06695

2. 5-Hydroxyisourate amidohydrolase
   5-Hydroxyisourate + Water <=> 5-Hydroxy-2-oxo-4-ureido-2,5-dihydro-1H-imidazole-5-carboxylate + proton  (cytosol)
   Genes: D322_RS08960 or WP_005162540.1 or WP_005157921.1

3. Adenosine Deaminase, EC 3.5.4.4
   Adenosine + Water + proton => Inosine + Ammonium  (cytosol)
   Genes: WP_005164774.1 or D322_RS10615

4. Purine-Nucleoside Phosphorylase (Inosine), EC 2.4.2.1, 2.4.2.15
   Inosine + hydrogenphosphate <=> Hypoxanthine + alpha-D-Ribose 1-phosphate  (cytosol)
   Genes: (D322_RS02960 or D322_RS10885) or WP_005159070.1

5. Purine-Nucleoside Phosphorylase (Deoxyinosine), EC 2.4.2.1, 2.4.2.4
   Deoxyinosine + hydrogenphosphate <=> 2-Deoxy-D-ribose 1-phosphate + Hypoxanthine  (cytosol)
   Genes: (D322_RS02960 or D322_RS10885) or WP_005159070.1

6. Purine-Nucleoside Phosphorylase (Deoxyadenosine), EC 2.4.2.1
   2-deoxyadenosine + hydrogenphosphate <=> 2-Deoxy-D-ribose 1-phosphate + Adenine  (cytosol)
   Genes: (D322_RS10885 or D322_RS02960) or WP_005159070.1

7. Purine-Nucleoside Phosphorylase (Deoxyguanosine), EC 2.4.2.1, 2.4.2.4
   Deoxyguanosine + hydrogenphosphate <=> 2-Deoxy-D-ribose 1-phosphate + Guanine  (cytosol)
   Genes: (D322_RS10885 or D322_RS02960) or WP_005159070.1

8. Guanine Deaminase, EC 3.5.4.3
   Guanine + Water + proton => Ammonium + Xanthine  (cytosol)
   Genes: D322_RS10615 or WP_005164774.1

9. xanthine phosphoribosyltransferase, EC 2.4.2.22, 2.4.2.8
   5-Phospho-alpha-D-ribose 1-diphosphate + Xanthine => Diphosphate + Xanthosine 5-phosphate  (cytosol)
   Genes: D322_RS02340 or D322_RS06035 or WP_005160515.1

10. Purine-Nucleoside Phosphorylase (Guanosine), EC 2.4.2.1, 2.4.2.15
   Guanosine + hydrogenphosphate <=> Guanine + alpha-D-Ribose 1-phosphate  (cytosol)
   Genes: (D322_RS02960 or D322_RS10885) or WP_005159070.1

11. Purine nucleoside:orthophosphate ribosyltransferase
   Nebularine + hydrogenphosphate <=> Purine + alpha-D-Ribose 1-phosphate  (cytosol)
   Genes: WP_005159070.1

12. adenosine hydrolase, EC 3.2.2.8
   Adenosine + Water => Adenine + D-ribose  (cytosol)
   Genes: D322_RS04165

13. 5-Nucleotidase (IMP), EC 3.1.3.5, 3.1.3.99
   Water + IMP => Inosine + hydrogenphosphate  (cytosol)
   Genes: D322_RS06630 or D322_RS07220

14. 5-Ureido-4-imidazole carboxylate hydrolase
   5-Ureido-4-imidazole carboxylate + Water + 2 proton <=> 4-Amino-5-imidazolecarboxylic acid + Carbon dioxide + Ammonium  (cytosol)
   Genes: WP_005157121.1 or D322_RS03950

15. Ureidoglycine aminohydrolase, EC 3.5.3.26
   Water + Ureidoglycine <=> Ammonium + (-)-Ureidoglycolate  (cytosol)
   Genes: D322_RS03950 or WP_005157121.1

Subsystem: Purine catabolism